Amino Acid Metabolism in Cohnella laeviribosi DSM 21336
Subsystem of EMBL GEMs Cohnella laeviribosi DSM 21336, a genome-scale metabolic model of Cohnella laeviribosi DSM 21336. It holds 8 reactions and 6 genes.
The model file names no subsystems; reactions are grouped by the subsystem or pathway that their identifiers have in BiGG, VMH, KEGG or MetaCyc, so a group may be only a fragment of its pathway.

1. L-alanine dehydrogenase (ALAD_L), EC 1.4.1.1
   L-Alanine + H2O + NAD+ -> H+ + NADH + Ammonium + Pyruvate  (cytosol)
   Genes: WP_019004583.1 or WP_019007605.1

2. Citramalate synthase (CITMS)
   Acetyl-CoA + H2O + Pyruvate -> CoA + H+ + Citramalate  (cytosol)
   Genes: WP_019004463.1

3. Citramalate dehydratase (CITCIa)
   Citramalate <-> H2O + Citraconate  (cytosol)

4. 3-methylmalate hydratase (CITCIb), EC 4.2.1.35
   H2O + Citraconate <-> D-erythro-3-Methylmalate  (cytosol)

5. 3-methylmalate dehydrogenase (3MMD), EC 1.1.1
   NAD+ + D-erythro-3-Methylmalate -> H+ + NADH + 2-methyl-3-oxosuccinate  (cytosol)
   Genes: WP_019005121.1

6. 2-methyl-3-oxosuccinate decarboxylation (MOSDC), EC 4.1.1.3
   H+ + 2-methyl-3-oxosuccinate -> 2-Oxobutanoate + CO2  (cytosol)
   Genes: none (spontaneous)

7. Pyridoxal-5-phosphate synthase (PLPS)
   Glyceraldehyde 3-phosphate + L-Glutamine + Alpha-D-Ribose 5-phosphate -> L-Glutamate + H+ + 3 H2O + Phosphate + Pyridoxal 5'-phosphate  (cytosol)

8. Ornithine transacetylase (ORNTAC), EC 2.3.1.35
   N2-Acetyl-L-ornithine + L-Glutamate <-> N-Acetyl-L-glutamate + Ornithine  (cytosol)
   Genes: WP_019005298.1 or WP_026298365.1